Cardiolipin Biosynthesis CL(18:1(11Z)/18:2(9Z,12Z)/18:2(9Z,12Z)/18:0) (SMP0028689, PW029566)

Organism: Homo sapiens
Category: Metabolic

Summary
Cardiolipin (CL) is an important component of the inner mitochondrial membrane where it constitutes about 20% of the total lipid composition. It is essential for the optimal function of numerous enzymes that are involved in mitochondrial energy metabolism. (Wikipedia) Cardiolipin biosynthesis occurs mainly in the mitochondria, but there also exists an alternative synthesis route for CDP-diacylglycerol that takes place in the endoplasmic reticulum. This second route may supplement this pathway. All membrane-localized enzymes are coloured dark green in the image. First, dihydroxyacetone phosphate (or glycerone phosphate) from glycolysis is used by the cytosolic enzyme glycerol-3-phosphate dehydrogenase [NAD(+)] to synthesize sn-glycerol 3-phosphate. Second, the mitochondrial outer membrane enzyme glycerol-3-phosphate acyltransferase esterifies an acyl-group to the sn-1 position of sn-glycerol 3-phosphate to form 1-acyl-sn-glycerol 3-phosphate (lysophosphatidic acid or LPA). Third, the enzyme 1-acyl-sn-glycerol-3-phosphate acyltransferase converts LPA into phosphatidic acid (PA or 1,2-diacyl-sn-glycerol 3-phosphate) by esterifying an acyl-group to the sn-2 position of the glycerol backbone. PA is then transferred to the inner mitochondrial membrane to continue cardiolipin synthesis. Fourth, magnesium-dependent phosphatidate cytidylyltransferase catalyzes the conversion of PA into CDP-diacylglycerol. Fifth, CDP-diacylglycerol--glycerol-3-phosphate 3-phosphatidyltransferase synthesizes phosphatidylglycerophosphate (PGP). Sixth, phosphatidylglycerophosphatase and protein-tyrosine phosphatase dephosphorylates PGP to form phosphatidylglycerol (PG). Last, cardiolipin synthase catalyzes the synthesis of cardiolipin by transferring a phosphatidyl group from a second CDP-diacylglycerol to PG. It requires a divalent metal cation cofactor.

Steps
1. NADH + Dihydroxyacetone phosphate + Hydrogen Ion => NAD + Glycerol 3-phosphate; enzyme: Glycerol-3-phosphate dehydrogenase [NAD(+)], cytoplasmic (GPD1)
2. Glycerol 3-phosphate + cis-Vaccenoyl-CoA => Coenzyme A + LPA(18:1(11Z)/0:0); enzyme: Glycerol-3-phosphate acyltransferase 1, mitochondrial (GPAM)
3. Linoleoyl-CoA + LPA(18:1(11Z)/0:0) => Coenzyme A + PA(18:1(11Z)/18:2(9Z,12Z)); enzyme: 1-acyl-sn-glycerol-3-phosphate acyltransferase epsilon (AGPAT5)
4. PA(18:1(11Z)/18:2(9Z,12Z)) + Cytidine triphosphate => CDP-DG(18:1(11Z)/18:2(9Z,12Z)) + Pyrophosphate; enzyme: Phosphatidate cytidylyltransferase 2 (CDS2); EC 2.7.7.41
5. CDP-DG(18:1(11Z)/18:2(9Z,12Z)) + Glycerol 3-phosphate => Cytidine monophosphate + PGP(18:1(11Z)/18:2(9Z,12Z)); enzyme: CDP-diacylglycerol--glycerol-3-phosphate 3-phosphatidyltransferase, mitochondrial (PGS1); EC 2.7.8.5
6. PGP(18:1(11Z)/18:2(9Z,12Z)) + Water => PG(18:1(11Z)/18:2(9Z,12Z)) + Phosphate; enzyme: Phosphatidylglycerophosphatase and protein-tyrosine phosphatase 1 (PTPMT1)
7. CDP-DG(18:2(9Z,12Z)/18:0) + PG(18:1(11Z)/18:2(9Z,12Z)) => Cytidine monophosphate + CL(18:1(11Z)/18:2(9Z,12Z)/18:2(9Z,12Z)/18:0); enzyme: Cardiolipin synthase (CRLS1)

Linked pathways
Glycolysis via Dihydroxyacetone phosphate

Proteins
Phosphatidate cytidylyltransferase 2 (CDS2, O95674); Cardiolipin synthase (CRLS1, Q9UJA2); CDP-diacylglycerol--glycerol-3-phosphate 3-phosphatidyltransferase, mitochondrial (PGS1, Q32NB8); Glycerol-3-phosphate acyltransferase 1, mitochondrial (GPAM, Q9HCL2); Glycerol-3-phosphate dehydrogenase [NAD(+)], cytoplasmic (GPD1, P21695); Phosphatidylglycerophosphatase and protein-tyrosine phosphatase 1 (PTPMT1, Q8WUK0); 1-acyl-sn-glycerol-3-phosphate acyltransferase epsilon (AGPAT5, Q9NUQ2)

Metabolites
CDP-DG(18:1(11Z)/18:2(9Z,12Z)); CDP-DG(18:2(9Z,12Z)/18:0); CL(18:1(11Z)/18:2(9Z,12Z)/18:2(9Z,12Z)/18:0); Coenzyme A; Cytidine monophosphate; Cytidine triphosphate; Dihydroxyacetone phosphate; Glycerol 3-phosphate; Hydrogen Ion; LPA(18:1(11Z)/0:0); Linoleoyl-CoA; NAD; NADH; PA(18:1(11Z)/18:2(9Z,12Z)); PG(18:1(11Z)/18:2(9Z,12Z)); PGP(18:1(11Z)/18:2(9Z,12Z)); Phosphate; Pyrophosphate; Water; cis-Vaccenoyl-CoA

References
PMID 16678169, PMID 21173190, PMID 22409430, PMID 18238778, PMID 16460752, PMID 24549054, PMID 7772607, PMID 14702039, PMID 17974005